AGORA2 Escherichia coli PA11: Fatty acid synthesis
Organism: Escherichia coli PA11
126 reactions and 10 genes.

1. 2-methylpropionyl-ACPmalonyl-[acyl-carrier-protein] C-acyltransferase (decarboxylating) (3OAS2M3), EC 2.3.1.41
   2-methylpropionyl-ACP,isobutyryl-ACP + H+ + Malonyl-[acyl-carrier protein] -> 4-methyl-3-oxo-pentanoyl-ACP + acyl carrier protein + CO2  (cytosol)
   Genes: BB94_RS16645 and (BB94_RS16625 or BB94_RS17350)
   MetaNetX MNXR47568

2. 4-methyl-3-oxo-pentanoyl-ACPNADP+ oxidoreductase (3OAR4M5), EC 1.1.1.100
   4-methyl-3-oxo-pentanoyl-ACP + H+ + NADPH <-> 4-methyl-3-hydroxy-pentanoyl-ACP + NADP+  (cytosol)
   Genes: BB94_RS17370 or BB94_RS16635
   MetaNetX MNXR27684

3. 3-methylbutanoyl-ACPmalonyl-[acyl-carrier-protein] C-acyltransferase (decarboxylating) (3OAS3M4), EC 2.3.1.41
   3-methylbutanoyl-ACP,isovaleryl-ACP + H+ + Malonyl-[acyl-carrier protein] -> 5-methyl-3-oxo-hexanoyl-ACP + acyl carrier protein + CO2  (cytosol)
   Genes: (BB94_RS17350 or BB94_RS16625) and BB94_RS16645
   MetaNetX MNXR47561

4. 5-methyl-3-oxo-hexanoyl-ACPNADP+ oxidoreductase (3OAR5M6), EC 1.1.1.100
   5-methyl-3-oxo-hexanoyl-ACP + H+ + NADPH <-> 5-methyl-3-hydroxy-hexanoyl-ACP + NADP+  (cytosol)
   Genes: BB94_RS16635 or BB94_RS17370
   MetaNetX MNXR27659

5. 5-methyl-3-hydroxy-hexanoyl-ACP hydro-lyase (3HAD5M6), EC 4.2.1.59
   5-methyl-3-hydroxy-hexanoyl-ACP -> 5-methyl-trans-hex-2-enoyl-ACP + H2O  (cytosol)
   MetaNetX MNXR27660

6. 5-methyl-trans-hex-2-enoyl-ACPNAD+ oxidoreductase (A-specific) (EAR5M6x), EC 1.3.1.9
   5-methyl-trans-hex-2-enoyl-ACP + H+ + NADH -> 5-methyl-hexanoyl-ACP + NAD+  (cytosol)
   Genes: BB94_RS15480
   MetaNetX MNXR27713

7. 5-methyl-hexanoyl-ACPmalonyl-[acyl-carrier-protein] C-acyltransferase (decarboxylating) (3OAS5M6), EC 2.3.1.41
   5-methyl-hexanoyl-ACP + H+ + Malonyl-[acyl-carrier protein] -> 7-methyl-3-oxo-octanoyl-ACP + acyl carrier protein + CO2  (cytosol)
   Genes: BB94_RS16645 and (BB94_RS17350 or BB94_RS16625)
   MetaNetX MNXR47562

8. 7-methyl-3-oxo-octanoyl-ACPNADP+ oxidoreductase (3OAR7M8), EC 1.1.1.100
   7-methyl-3-oxo-octanoyl-ACP + H+ + NADPH <-> 7-methyl-3-hydroxy-octanoyl-ACP + NADP+  (cytosol)
   Genes: BB94_RS17370 or BB94_RS16635
   MetaNetX MNXR27663

9. 7-methyl-3-hydroxy-octanoyl-ACP hydro-lyase (3HAD7M8), EC 4.2.1.59
   7-methyl-3-hydroxy-octanoyl-ACP -> 7-methyl-trans-oct-2-enoyl-ACP + H2O  (cytosol)
   MetaNetX MNXR27664

10. 7-methyl-trans-oct-2-enoyl-ACPNAD+ oxidoreductase (A-specific) (EAR7M8x), EC 1.3.1.9
   7-methyl-trans-oct-2-enoyl-ACP + H+ + NADH -> 7-methyl-octanoyl-ACP + NAD+  (cytosol)
   Genes: BB94_RS15480
   MetaNetX MNXR27714

11. 7-methyl-octanoyl-ACPmalonyl-[acyl-carrier-protein] C-acyltransferase (decarboxylating) (3OAS7M8), EC 2.3.1.41
   7-methyl-octanoyl-ACP + H+ + Malonyl-[acyl-carrier protein] -> 9-methyl-3-oxo-decanoyl-ACP + acyl carrier protein + CO2  (cytosol)
   Genes: BB94_RS16645 and (BB94_RS17350 or BB94_RS16625)
   MetaNetX MNXR47563

12. 9-methyl-3-oxo-decanoyl-ACPNADP+ oxidoreductase (3OAR9M10), EC 1.1.1.100
   9-methyl-3-oxo-decanoyl-ACP + H+ + NADPH <-> 9-methyl-3-hydroxy-decanoyl-ACP + NADP+  (cytosol)
   Genes: BB94_RS16635 or BB94_RS17370
   MetaNetX MNXR27667

13. 9-methyl-3-hydroxy-decanoyl-ACP hydro-lyase (3HAD9M10), EC 4.2.1.59
   9-methyl-3-hydroxy-decanoyl-ACP -> 9-methyl-trans-dec-2-enoyl-ACP + H2O  (cytosol)
   MetaNetX MNXR27668

14. 9-methyl-trans-dec-2-enoyl-ACPNAD+ oxidoreductase (A-specific) (EAR9M10x), EC 1.3.1.9
   9-methyl-trans-dec-2-enoyl-ACP + H+ + NADH -> 9-methyl-decanoyl-ACP + NAD+  (cytosol)
   Genes: BB94_RS15480
   MetaNetX MNXR27715

15. 9-methyl-decanoyl-ACPmalonyl-[acyl-carrier-protein] C-acyltransferase (decarboxylating) (3OAS9M10), EC 2.3.1.41
   9-methyl-decanoyl-ACP + H+ + Malonyl-[acyl-carrier protein] -> 11-methyl-3-oxo-dodecanoyl-ACP + acyl carrier protein + CO2  (cytosol)
   Genes: BB94_RS16645 and (BB94_RS17350 or BB94_RS16625)
   MetaNetX MNXR47564

16. 11-methyl-3-oxo-dodecanoyl-ACPNADP+ oxidoreductase (3OAR11M12), EC 1.1.1.100
   11-methyl-3-oxo-dodecanoyl-ACP + H+ + NADPH <-> 11-methyl-3-hydroxy-dodecanoyl-ACP + NADP+  (cytosol)
   Genes: BB94_RS16635 or BB94_RS17370
   MetaNetX MNXR27671

17. 11-methyl-3-hydroxy-dodecanoyl-ACP hydro-lyase (3HAD11M12), EC 4.2.1.59
   11-methyl-3-hydroxy-dodecanoyl-ACP -> 11-methyl-trans-dodec-2-enoyl-ACP + H2O  (cytosol)
   MetaNetX MNXR27672

18. 11-methyl-trans-dodec-2-enoyl-ACPNAD+ oxidoreductase (A-specific) (EAR11M12x), EC 1.3.1.9
   11-methyl-trans-dodec-2-enoyl-ACP + H+ + NADH -> 11-methyl-dodecanoyl-ACP + NAD+  (cytosol)
   Genes: BB94_RS15480
   MetaNetX MNXR27716

19. 11-methyl-dodecanoyl-ACPmalonyl-[acyl-carrier-protein] C-acyltransferase (decarboxylating) (3OAS11M12), EC 2.3.1.41
   11-methyl-dodecanoyl-ACP + H+ + Malonyl-[acyl-carrier protein] -> 13-methyl-3-oxo-tetra-decanoyl-ACP + acyl carrier protein + CO2  (cytosol)
   Genes: (BB94_RS16625 or BB94_RS17350) and BB94_RS16645
   MetaNetX MNXR47565

20. 13-methyl-3-oxo-tetra-decanoyl-ACPNADP+ oxidoreductase (3OAR13M14), EC 1.1.1.100
   13-methyl-3-oxo-tetra-decanoyl-ACP + H+ + NADPH <-> 13-methyl-3-hydroxy-tetra-decanoyl-ACP + NADP+  (cytosol)
   Genes: BB94_RS16635 or BB94_RS17370
   MetaNetX MNXR27675

21. 13-methyl-3-hydroxy-tetra-decanoyl-ACP hydro-lyase (3HAD13M14), EC 4.2.1.59
   13-methyl-3-hydroxy-tetra-decanoyl-ACP -> 13-methyl-trans-tetra-dec-2-enoyl-ACP + H2O  (cytosol)
   MetaNetX MNXR27676

22. 13-methyl-trans-tetra-dec-2-enoyl-ACPNAD+ oxidoreductase (A-specific) (EAR13M14x), EC 1.3.1.9
   13-methyl-trans-tetra-dec-2-enoyl-ACP + H+ + NADH -> 13-methyl-tetra-decanoyl-ACP + NAD+  (cytosol)
   Genes: BB94_RS15480
   MetaNetX MNXR27717

23. 13-methyl-tetra-decanoyl-ACPmalonyl-[acyl-carrier-protein] C-acyltransferase (decarboxylating) (3OAS13M14), EC 2.3.1.41
   13-methyl-tetra-decanoyl-ACP + H+ + Malonyl-[acyl-carrier protein] -> 15-methyl-3-oxo-hexa-decanoyl-ACP + acyl carrier protein + CO2  (cytosol)
   Genes: BB94_RS16645 and (BB94_RS17350 or BB94_RS16625)
   MetaNetX MNXR47566

24. 15-methyl-3-oxo-hexa-decanoyl-ACPNADP+ oxidoreductase (3OAR15M16), EC 1.1.1.100
   15-methyl-3-oxo-hexa-decanoyl-ACP + H+ + NADPH <-> 15-methyl-3-hydroxy-hexa-decanoyl-ACP + NADP+  (cytosol)
   Genes: BB94_RS16635 or BB94_RS17370
   MetaNetX MNXR27679

25. 15-methyl-3-hydroxy-hexa-decanoyl-ACP hydro-lyase (3HAD15M16), EC 4.2.1.59
   15-methyl-3-hydroxy-hexa-decanoyl-ACP -> 15-methyl-trans-hexa-dec-2-enoyl-ACP + H2O  (cytosol)
   MetaNetX MNXR27680

26. 15-methyl-trans-hexa-dec-2-enoyl-ACPNAD+ oxidoreductase (A-specific) (EAR15M16x), EC 1.3.1.9
   15-methyl-trans-hexa-dec-2-enoyl-ACP + H+ + NADH -> 15-methyl-hexa-decanoyl-ACP + NAD+  (cytosol)
   Genes: BB94_RS15480
   MetaNetX MNXR27718

27. 4-methyl-3-oxo-hexanoyl-ACPmalonyl-[acyl-carrier-protein] C-acyltransferase (decarboxylating) (3OAS4M3O6), EC 2.3.1.41
   2-methylbutanoyl-ACP,2-methylbutyryl-ACP + H+ + Malonyl-[acyl-carrier protein] -> 4-methyl-3-oxo-hexanoyl-ACP + acyl carrier protein + CO2  (cytosol)
   Genes: (BB94_RS17350 or BB94_RS16625) and BB94_RS16645
   MetaNetX MNXR47554

28. 4-methyl-3-oxo-hexanoyl-ACPNADP+ oxidoreductase (3OAR4M6), EC 1.1.1.100
   4-methyl-3-oxo-hexanoyl-ACP + H+ + NADPH <-> 4-methyl-3-hydroxy-hexanoyl-ACP + NADP+  (cytosol)
   Genes: BB94_RS17370 or BB94_RS16635
   MetaNetX MNXR27634

29. 4-methyl-3-hydroxy-hexanoyl-ACP hydro-lyase (3HAD4M6), EC 4.2.1.59
   4-methyl-3-hydroxy-hexanoyl-ACP -> 4-methyl-trans-hex-2-enoyl-ACP + H2O  (cytosol)
   MetaNetX MNXR27635

30. 4-methyl-trans-hex-2-enoyl-ACPNAD+ oxidoreductase (A-specific) (EAR4M6x), EC 1.3.1.9
   4-methyl-trans-hex-2-enoyl-ACP + H+ + NADH -> 4-methyl-hexanoyl-ACP + NAD+  (cytosol)
   Genes: BB94_RS15480
   MetaNetX MNXR27707

31. 4-methyl-hexanoyl-ACPmalonyl-[acyl-carrier-protein] C-acyltransferase (decarboxylating) (3OAS4M6), EC 2.3.1.41
   4-methyl-hexanoyl-ACP + H+ + Malonyl-[acyl-carrier protein] -> 6-methyl-3-oxo-octanoyl-ACP + acyl carrier protein + CO2  (cytosol)
   Genes: (BB94_RS16625 or BB94_RS17350) and BB94_RS16645
   MetaNetX MNXR47555

32. 6-methyl-3-oxo-octanoyl-ACPNADP+ oxidoreductase (3OAR6M8), EC 1.1.1.100
   6-methyl-3-oxo-octanoyl-ACP + H+ + NADPH <-> 6-methyl-3-hydroxy-octanoyl-ACP + NADP+  (cytosol)
   Genes: BB94_RS16635 or BB94_RS17370
   MetaNetX MNXR27638

33. 6-methyl-3-hydroxy-octanoyl-ACP hydro-lyase (3HAD6M8), EC 4.2.1.59
   6-methyl-3-hydroxy-octanoyl-ACP -> 6-methyl-trans-oct-2-enoyl-ACP + H2O  (cytosol)
   MetaNetX MNXR27639

34. 6-methyl-trans-oct-2-enoyl-ACPNAD+ oxidoreductase (A-specific) (EAR6M8x), EC 1.3.1.9
   6-methyl-trans-oct-2-enoyl-ACP + H+ + NADH -> 6-methyl-octanoyl-ACP + NAD+  (cytosol)
   Genes: BB94_RS15480
   MetaNetX MNXR27708

35. 6-methyl-octanoyl-ACPmalonyl-[acyl-carrier-protein] C-acyltransferase (decarboxylating) (3OAS6M8), EC 2.3.1.41
   6-methyl-octanoyl-ACP + H+ + Malonyl-[acyl-carrier protein] -> 8-methyl-3-oxo-decanoyl-ACP + acyl carrier protein + CO2  (cytosol)
   Genes: (BB94_RS17350 or BB94_RS16625) and BB94_RS16645
   MetaNetX MNXR47556

36. 8-methyl-3-oxo-decanoyl-ACPNADP+ oxidoreductase (3OAR8M10), EC 1.1.1.100
   8-methyl-3-oxo-decanoyl-ACP + H+ + NADPH <-> 8-methyl-3-hydroxy-decanoyl-ACP + NADP+  (cytosol)
   Genes: BB94_RS17370 or BB94_RS16635
   MetaNetX MNXR27642

37. 8-methyl-3-hydroxy-decanoyl-ACP hydro-lyase (3HAD8M10), EC 4.2.1.59
   8-methyl-3-hydroxy-decanoyl-ACP -> 8-methyl-trans-dec-2-enoyl-ACP + H2O  (cytosol)
   MetaNetX MNXR27643

38. 8-methyl-trans-dec-2-enoyl-ACPNAD+ oxidoreductase (A-specific) (EAR8M10x), EC 1.3.1.9
   8-methyl-trans-dec-2-enoyl-ACP + H+ + NADH -> 8-methyl-decanoyl-ACP + NAD+  (cytosol)
   Genes: BB94_RS15480
   MetaNetX MNXR27709

39. 8-methyl-decanoyl-ACPmalonyl-[acyl-carrier-protein] C-acyltransferase (decarboxylating) (3OAS8M10), EC 2.3.1.41
   8-methyl-decanoyl-ACP + H+ + Malonyl-[acyl-carrier protein] -> 10-methyl-3-oxo-dodecanoyl-ACP + acyl carrier protein + CO2  (cytosol)
   Genes: BB94_RS16645 and (BB94_RS16625 or BB94_RS17350)
   MetaNetX MNXR47557

40. 10-methyl-3-oxo-dodecanoyl-ACPNADP+ oxidoreductase (3OAR10M12), EC 1.1.1.100
   10-methyl-3-oxo-dodecanoyl-ACP + H+ + NADPH <-> 10-methyl-3-hydroxy-dodecanoyl-ACP + NADP+  (cytosol)
   Genes: BB94_RS17370 or BB94_RS16635
   MetaNetX MNXR27646

41. 10-methyl-3-hydroxy-dodecanoyl-ACP hydro-lyase (3HAD10M12), EC 4.2.1.59
   10-methyl-3-hydroxy-dodecanoyl-ACP -> 10-methyl-trans-dodec-2-enoyl-ACP + H2O  (cytosol)
   MetaNetX MNXR27647

42. 10-methyl-trans-dodec-2-enoyl-ACPNAD+ oxidoreductase (A-specific) (EAR10M12x), EC 1.3.1.9
   10-methyl-trans-dodec-2-enoyl-ACP + H+ + NADH -> 10-methyl-dodecanoyl-ACP + NAD+  (cytosol)
   Genes: BB94_RS15480
   MetaNetX MNXR27710

43. 10-methyl-dodecanoyl-ACPmalonyl-[acyl-carrier-protein] C-acyltransferase (decarboxylating) (3OAS10M12), EC 2.3.1.41
   10-methyl-dodecanoyl-ACP + H+ + Malonyl-[acyl-carrier protein] -> 12-methyl-3-oxo-tetra-decanoyl-ACP + acyl carrier protein + CO2  (cytosol)
   Genes: (BB94_RS17350 or BB94_RS16625) and BB94_RS16645
   MetaNetX MNXR47558

44. 12-methyl-3-oxo-tetra-decanoyl-ACPNADP+ oxidoreductase (3OAR12M14), EC 1.1.1.100
   12-methyl-3-oxo-tetra-decanoyl-ACP + H+ + NADPH <-> 12-methyl-3-hydroxy-tetra-decanoyl-ACP + NADP+  (cytosol)
   Genes: BB94_RS17370 or BB94_RS16635
   MetaNetX MNXR27650

45. 12-methyl-3-hydroxy-tetra-decanoyl-ACP hydro-lyase (3HAD12M14), EC 4.2.1.59
   12-methyl-3-hydroxy-tetra-decanoyl-ACP -> 12-methyl-trans-tetra-dec-2-enoyl-ACP + H2O  (cytosol)
   MetaNetX MNXR27651

46. 12-methyl-trans-tetra-dec-2-enoyl-ACPNAD+ oxidoreductase (A-specific) (EAR12M14x), EC 1.3.1.9
   12-methyl-trans-tetra-dec-2-enoyl-ACP + H+ + NADH -> 12-methyl-tetra-decanoyl-ACP + NAD+  (cytosol)
   Genes: BB94_RS15480
   MetaNetX MNXR27711

47. 12-methyl-tetra-decanoyl-ACPmalonyl-[acyl-carrier-protein] C-acyltransferase (decarboxylating) (3OAS12M14), EC 2.3.1.41
   12-methyl-tetra-decanoyl-ACP + H+ + Malonyl-[acyl-carrier protein] -> 14-methyl-3-oxo-hexa-decanoyl-ACP + acyl carrier protein + CO2  (cytosol)
   Genes: (BB94_RS16625 or BB94_RS17350) and BB94_RS16645
   MetaNetX MNXR47559

48. 14-methyl-3-oxo-hexa-decanoyl-ACPNADP+ oxidoreductase (3OAR14M16), EC 1.1.1.100
   14-methyl-3-oxo-hexa-decanoyl-ACP + H+ + NADPH <-> 14-methyl-3-hydroxy-hexa-decanoyl-ACP + NADP+  (cytosol)
   Genes: BB94_RS17370 or BB94_RS16635
   MetaNetX MNXR27654

49. 14-methyl-3-hydroxy-hexa-decanoyl-ACP hydro-lyase (3HAD14M16), EC 4.2.1.59
   14-methyl-3-hydroxy-hexa-decanoyl-ACP -> 14-methyl-trans-hexa-dec-2-enoyl-ACP + H2O  (cytosol)
   MetaNetX MNXR27655

50. 14-methyl-trans-hexa-dec-2-enoyl-ACPNAD+ oxidoreductase (A-specific) (EAR14M16x), EC 1.3.1.9
   14-methyl-trans-hexa-dec-2-enoyl-ACP + H+ + NADH -> 14-methyl-hexa-decanoyl-ACP + NAD+  (cytosol)
   Genes: BB94_RS15480
   MetaNetX MNXR27712

51. 10-methyl-trans-undec-2-enoyl-ACPNAD+ oxidoreductase (A-specific) (EAR10M11x), EC 1.3.1.9
   10-methyl-trans-undec-2-enoyl-ACP + H+ + NADH -> 10-methyl-undecanoyl-ACP + NAD+  (cytosol)
   Genes: BB94_RS15480
   MetaNetX MNXR27722

52. 10-methyl-undecanoyl-ACPmalonyl-[acyl-carrier-protein] C-acyltransferase (decarboxylating) (3OAS10M11), EC 2.3.1.41
   10-methyl-undecanoyl-ACP + H+ + Malonyl-[acyl-carrier protein] -> 12-methyl-3-oxo-tridecanoyl-ACP + acyl carrier protein + CO2  (cytosol)
   Genes: (BB94_RS16625 or BB94_RS17350) and BB94_RS16645
   MetaNetX MNXR47572

53. 12-methyl-3-oxo-tridecanoyl-ACPNADP+ oxidoreductase (3OAR12M13), EC 1.1.1.100
   12-methyl-3-oxo-tridecanoyl-ACP + H+ + NADPH <-> 12-methyl-3-hydroxy-tridecanoyl-ACP + NADP+  (cytosol)
   Genes: BB94_RS16635 or BB94_RS17370
   MetaNetX MNXR27700

54. 12-methyl-trans-tridec-2-enoyl-ACPNAD+ oxidoreductase (A-specific) (EAR12M13x), EC 1.3.1.9
   12-methyl-trans-tridec-2-enoyl-ACP + H+ + NADH -> 12-methyl-tridecanoyl-ACP + NAD+  (cytosol)
   Genes: BB94_RS15480
   MetaNetX MNXR27723

55. 12-methyl-tridecanoyl-ACPmalonyl-[acyl-carrier-protein] C-acyltransferase (decarboxylating) (3OAS12M13), EC 2.3.1.41
   12-methyl-tridecanoyl-ACP + H+ + Malonyl-[acyl-carrier protein] -> 14-methyl-3-oxo-pentadecanoyl-ACP + acyl carrier protein + CO2  (cytosol)
   Genes: (BB94_RS17350 or BB94_RS16625) and BB94_RS16645
   MetaNetX MNXR47573

56. 14-methyl-3-oxo-pentadecanoyl-ACPNADP+ oxidoreductase (3OAR14M15), EC 1.1.1.100
   14-methyl-3-oxo-pentadecanoyl-ACP + H+ + NADPH <-> 14-methyl-3-hydroxy-pentadecanoyl-ACP + NADP+  (cytosol)
   Genes: BB94_RS17370 or BB94_RS16635
   MetaNetX MNXR27704

57. 14-methyl-trans-pentadec-2-enoyl-ACPNAD+ oxidoreductase (A-specific) (EAR14M15x), EC 1.3.1.9
   14-methyl-trans-pentadec-2-enoyl-ACP + H+ + NADH -> 14-methyl-pentadecanoyl-ACP + NAD+  (cytosol)
   Genes: BB94_RS15480
   MetaNetX MNXR27724

58. 4-methyl-trans-pent-2-enoyl-ACPNAD+ oxidoreductase (A-specific) (EAR4M5x), EC 1.3.1.9
   4-methyl-trans-pent-2-enoyl-ACP + H+ + NADH -> 4-methyl-pentanoyl-ACP + NAD+  (cytosol)
   Genes: BB94_RS15480
   MetaNetX MNXR27719

59. 4-methyl-pentanoyl-ACPmalonyl-[acyl-carrier-protein] C-acyltransferase (decarboxylating) (3OAS4M5), EC 2.3.1.41
   4-methyl-pentanoyl-ACP + H+ + Malonyl-[acyl-carrier protein] -> 6-methyl-3-oxo-heptanoyl-ACP + acyl carrier protein + CO2  (cytosol)
   Genes: BB94_RS16645 and (BB94_RS16625 or BB94_RS17350)
   MetaNetX MNXR47569

60. 6-methyl-3-oxo-heptanoyl-ACPNADP+ oxidoreductase (3OAR6M7), EC 1.1.1.100
   6-methyl-3-oxo-heptanoyl-ACP + H+ + NADPH <-> 6-methyl-3-hydroxy-heptanoyl-ACP + NADP+  (cytosol)
   Genes: BB94_RS17370 or BB94_RS16635
   MetaNetX MNXR27688

61. 6-methyl-trans-hept-2-enoyl-ACPNAD+ oxidoreductase (A-specific) (EAR6M7x), EC 1.3.1.9
   6-methyl-trans-hept-2-enoyl-ACP + H+ + NADH -> 6-methyl-heptanoyl-ACP + NAD+  (cytosol)
   Genes: BB94_RS15480
   MetaNetX MNXR27720

62. 6-methyl-heptanoyl-ACPmalonyl-[acyl-carrier-protein] C-acyltransferase (decarboxylating) (3OAS6M7), EC 2.3.1.41
   6-methyl-heptanoyl-ACP + H+ + Malonyl-[acyl-carrier protein] -> 8-methyl-3-oxo-nonanoyl-ACP + acyl carrier protein + CO2  (cytosol)
   Genes: BB94_RS16645 and (BB94_RS17350 or BB94_RS16625)
   MetaNetX MNXR47570

63. 8-methyl-3-oxo-nonanoyl-ACPNADP+ oxidoreductase (3OAR8M9), EC 1.1.1.100
   8-methyl-3-oxo-nonanoyl-ACP + H+ + NADPH <-> 8-methyl-3-hydroxy-nonanoyl-ACP + NADP+  (cytosol)
   Genes: BB94_RS16635 or BB94_RS17370
   MetaNetX MNXR27692

64. 8-methyl-trans-non-2-enoyl-ACPNAD+ oxidoreductase (A-specific) (EAR8M9x), EC 1.3.1.9
   8-methyl-trans-non-2-enoyl-ACP + H+ + NADH -> 8-methyl-nonanoyl-ACP + NAD+  (cytosol)
   Genes: BB94_RS15480
   MetaNetX MNXR27721

65. 8-methyl-nonanoyl-ACPmalonyl-[acyl-carrier-protein] C-acyltransferase (decarboxylating) (3OAS8M9), EC 2.3.1.41
   8-methyl-nonanoyl-ACP + H+ + Malonyl-[acyl-carrier protein] -> 10-methyl-3-oxo-undecanoyl-ACP + acyl carrier protein + CO2  (cytosol)
   Genes: (BB94_RS17350 or BB94_RS16625) and BB94_RS16645
   MetaNetX MNXR47571

66. 10-methyl-3-oxo-undecanoyl-ACPNADP+ oxidoreductase (3OAR10M11), EC 1.1.1.100
   10-methyl-3-oxo-undecanoyl-ACP + H+ + NADPH <-> 10-methyl-3-hydroxy-undecanoyl-ACP + NADP+  (cytosol)
   Genes: BB94_RS17370 or BB94_RS16635
   MetaNetX MNXR27696

67. 3-hydroxyacyl-CoA dehydratase (3-hydroxyisobutyryl-CoA) (ECOAH12), EC 4.2.1.17
   2-Methylprop-2-enoyl-CoA + H2O -> (S)-3-Hydroxyisobutyryl-CoA  (cytosol)
   Genes: BB94_RS10115 or BB94_RS02570
   MetaNetX MNXR32870

68. 2-Methylprop-2-enoyl-CoA (2-Methylbut-2-enoyl-CoA) (ECOAH9), EC 4.2.1.17
   2-methylcrotonoyl-CoA(4-) + H2O <-> (2S,3S)-3-hydroxy-2-methylbutanoyl-CoA(4-)  (cytosol)
   Genes: BB94_RS10115 or BB94_RS02570
   MetaNetX MNXR1873

69. 3-hydroxyacyl-CoA dehydrogenase (2-Methylacetoacetyl-CoA) (HACD9), EC 1.1.1.35
   (2S,3S)-3-hydroxy-2-methylbutanoyl-CoA(4-) + NAD+ <-> 2-methylacetoacetyl-CoA(4-) + H+ + NADH  (cytosol)
   Genes: unknown gene and (BB94_RS02570 or BB94_RS10115)
   MetaNetX MNXR2909

70. Fatty-Acid- Coenzyme A Ligase (Tetradecanoate) (FACOAL140i), EC 6.2.1.3
   ATP + CoA + tetradecanoate (n-C14:0) -> AMP + Diphosphate + Tetradecanoyl-CoA (n-C14:0CoA)  (cytosol)
   Genes: BB94_RS13165

71. C160 Fatty Acid Activation (FACOAL160i), EC 6.2.1.3
   ATP + CoA + Hexadecanoate (n-C16:0) -> AMP + Palmitoyl-CoA (n-C16:0CoA) + Diphosphate  (cytosol)
   Genes: BB94_RS13165

72. Fatty-Acid- Coenzyme A Ligase (Hexadecenoate) (FACOAL161)
   ATP + CoA + Hexadecenoate (n-C16:1) <-> AMP + Hexadecenoyl-CoA (n-C16:1CoA) + Diphosphate  (cytosol)
   Genes: BB94_RS13165
   MetaNetX MNXR99156

73. C180 Fatty Acid Activation (FACOAL180i), EC 6.2.1.3
   ATP + CoA + octadecanoate (n-C18:0) -> AMP + Diphosphate + Stearoyl-CoA (n-C18:0CoA)  (cytosol)
   Genes: BB94_RS13165

74. C181 Fatty Acid Activation (FACOAL181i), EC 6.2.1.3
   ATP + CoA + octadecenoate (n-C18:1) -> AMP + Octadecenoyl-CoA (n-C18:1CoA) + Diphosphate  (cytosol)
   Genes: BB94_RS13165

75. fatty-acid--CoA ligase (ANTEISO15) (FACOALAI15), EC 6.2.1.3
   ATP + CoA + Fatty acid (Anteiso-C15:0) <-> fa4coa,Anteiso-C15:0 CoA Anteisopentadecanoyl-CoA + AMP + Diphosphate  (cytosol)
   Genes: BB94_RS13165
   MetaNetX MNXR27602

76. fatty-acid--CoA ligase (ANTEISO17) (FACOALAI17), EC 6.2.1.3
   ATP + CoA + Fatty acid (Anteiso-C17:0) <-> fa12coa,Anteiso-C17:0 CoA Anteisoheptadecanoyl-CoA + AMP + Diphosphate  (cytosol)
   Genes: BB94_RS13165
   MetaNetX MNXR27605

77. fatty-acid--CoA ligase (ISO14) (FACOALI14), EC 6.2.1.3
   ATP + CoA + Fatty acid (Iso-C14:0) <-> AMP + fa1coa,Iso-C14:0 CoA Isotetradecanoyl-CoA + Diphosphate  (cytosol)
   Genes: BB94_RS13165
   MetaNetX MNXR27601

78. fatty-acid--CoA ligase (ISO15) (FACOALI15), EC 6.2.1.3
   ATP + CoA + Fatty acid (Iso-C15:0) <-> AMP + fa3coa,Iso-C15:0 CoA Isopentadecanoyl-CoA + Diphosphate  (cytosol)
   Genes: BB94_RS13165
   MetaNetX MNXR27603

79. fatty-acid--CoA ligase (ISO16) (FACOALI16), EC 6.2.1.3
   ATP + CoA + Fatty acid (iso-C16:0) <-> AMP + fa6coa,Iso-C16:0 CoA Isohexadecanoyl-CoA + Diphosphate  (cytosol)
   Genes: BB94_RS13165
   MetaNetX MNXR27604

80. fatty-acid--CoA ligase (ISO17) (FACOALI17), EC 6.2.1.3
   ATP + CoA + Fatty acid (Iso-C17:0) <-> AMP + fa11coa, Iso-C17:0 CoA Isoheptadecanoyl-CoA + Diphosphate  (cytosol)
   Genes: BB94_RS13165
   MetaNetX MNXR27606

81. 3-hydroxyacyl-CoA dehydrogenase (acetoacetyl-CoA) (HACD1), EC 1.1.1.35
   Acetoacetyl-CoA + H+ + NADH <-> (S)-3-hydroxybutanoyl-CoA(4-) + NAD+  (cytosol)
   Genes: (BB94_RS10115 or BB94_RS02570) and unknown gene
   MetaNetX MNXR2899

82. 3-hydroxyacyl-CoA dehydratase (3-hydroxybutanoyl-CoA) (ECOAH1), EC 4.2.1.17
   (S)-3-hydroxybutanoyl-CoA(4-) <-> crotonoyl-CoA(4-) + H2O  (cytosol)
   Genes: BB94_RS02570 or BB94_RS10115
   MetaNetX MNXR1863

83. 3-hydroxyacyl-CoA dehydrogenase (3-oxohexanoyl-CoA) (HACD2), EC 1.1.1.35
   3-Oxohexanoyl-CoA + H+ + NADH <-> (S)-3-Hydroxyhexanoyl-CoA + NAD+  (cytosol)
   Genes: (BB94_RS10115 or BB94_RS02570) and unknown gene
   MetaNetX MNXR2901

84. 3-hydroxyacyl-CoA dehydrogenase (3-oxooctanoyl-CoA) (HACD3), EC 1.1.1.35
   3-Oxooctanoyl-CoA + H+ + NADH <-> (S)-3-Hydroxyoctanoyl-CoA + NAD+  (cytosol)
   Genes: (BB94_RS10115 or BB94_RS02570) and unknown gene
   MetaNetX MNXR2902

85. 3-hydroxyacyl-CoA dehydratase (3-hydroxyoctanoyl-CoA) (ECOAH3), EC 4.2.1.17
   (S)-3-Hydroxyoctanoyl-CoA <-> H2O + trans-Oct-2-enoyl-CoA  (cytosol)
   Genes: BB94_RS02570 or BB94_RS10115
   MetaNetX MNXR1867

86. 3-hydroxyacyl-CoA dehydrogenase (3-oxodecanoyl-CoA) (HACD4), EC 1.1.1.35
   3-Oxodecanoyl-CoA + H+ + NADH <-> (S)-3-Hydroxydecanoyl-CoA + NAD+  (cytosol)
   Genes: unknown gene and (BB94_RS02570 or BB94_RS10115)
   MetaNetX MNXR2903

87. 3-hydroxyacyl-CoA dehydratase (3-hydroxydecanoyl-CoA) (ECOAH4), EC 4.2.1.17
   (S)-3-Hydroxydecanoyl-CoA <-> trans-Dec-2-enoyl-CoA + H2O  (cytosol)
   Genes: BB94_RS10115 or BB94_RS02570
   MetaNetX MNXR1868

88. 3-hydroxyacyl-CoA dehydrogenase (3-oxododecanoyl-CoA) (HACD5), EC 1.1.1.35
   3-Oxododecanoyl-CoA + H+ + NADH <-> (S)-3-Hydroxydodecanoyl-CoA + NAD+  (cytosol)
   Genes: unknown gene and (BB94_RS02570 or BB94_RS10115)
   MetaNetX MNXR2904

89. 3-hydroxyacyl-CoA dehydratase (3-hydroxydodecanoyl-CoA) (ECOAH5), EC 4.2.1.17
   (S)-3-Hydroxydodecanoyl-CoA <-> trans-Dodec-2-enoyl-CoA + H2O  (cytosol)
   Genes: BB94_RS02570 or BB94_RS10115
   MetaNetX MNXR1869

90. 3-hydroxyacyl-CoA dehydrogenase (3-oxotetradecanoyl-CoA) (HACD6), EC 1.1.1.35
   3-Oxotetradecanoyl-CoA + H+ + NADH <-> (S)-3-Hydroxytetradecanoyl-CoA + NAD+  (cytosol)
   Genes: unknown gene and (BB94_RS02570 or BB94_RS10115)
   MetaNetX MNXR2905

91. 3-hydroxyacyl-CoA dehydratase (3-hydroxytetradecanoyl-CoA) (ECOAH6), EC 4.2.1.17
   (S)-3-Hydroxytetradecanoyl-CoA <-> H2O + trans-Tetradec-2-enoyl-CoA  (cytosol)
   Genes: BB94_RS02570 or BB94_RS10115
   MetaNetX MNXR1870

92. 3-hydroxyacyl-CoA dehydrogenase (3-oxohexadecanoyl-CoA) (HACD7), EC 1.1.1.35
   3-oxopalmitoyl-CoA(4-) + H+ + NADH <-> (S)-3-Hydroxyhexadecanoyl-CoA + NAD+  (cytosol)
   Genes: (BB94_RS02570 or BB94_RS10115) and unknown gene
   MetaNetX MNXR2906

93. 3-hydroxyacyl-CoA dehydratase (3-hydroxyhexadecanoyl-CoA) (ECOAH7), EC 4.2.1.17
   (S)-3-Hydroxyhexadecanoyl-CoA <-> H2O + trans-Hexadec-2-enoyl-CoA  (cytosol)
   Genes: BB94_RS02570 or BB94_RS10115
   MetaNetX MNXR1871

94. 3-hydroxyadipyl-CoA dehydrogenase (NADH) (HADPCOADH3), EC 1.1.1.35
   (3S)-3-Hydroxyadipyl-CoA + NAD+ -> H+ + NADH + 3-Oxoadipyl-CoA  (cytosol)
   Genes: unknown gene and (BB94_RS02570 or BB94_RS10115)
   MetaNetX MNXR60328

95. beta-ketoacyl-ACP synthase (KAS14), EC 2.3.1.41
   Acetyl-ACP + H+ + Malonyl-[acyl-carrier protein] -> acyl carrier protein + Acetoacetyl-ACP + CO2  (cytosol)
   Genes: ((BB94_RS16625 or BB94_RS17350) and BB94_RS16645) or BB94_RS10190
   MetaNetX MNXR83172

96. 3-oxoacyl-[acyl-carrier-protein] reductase (n-C4:0) (3OAR40), EC 1.1.1.100
   Acetoacetyl-ACP + H+ + NADPH <-> (3R)-3-Hydroxyacyl-[acyl-carrier protein] + NADP+  (cytosol)
   Genes: BB94_RS17370 or BB94_RS16635
   MetaNetX MNXR74285

97. 3-hydroxyacyl-[acyl-carrier-protein] dehydratase (n-C4:0) (3HAD40), EC 4.2.1.59
   (3R)-3-Hydroxyacyl-[acyl-carrier protein] -> But-2-enoyl-[acyl-carrier protein] + H2O  (cytosol)
   MetaNetX MNXR71008

98. enoyl-[acyl-carrier-protein] reductase (NADH) (n-C4:0) (EAR40x), EC 1.3.1.9
   But-2-enoyl-[acyl-carrier protein] + H+ + NADH -> Butyryl-ACP (n-C4:0ACP) + NAD+  (cytosol)
   Genes: BB94_RS15480

99. 3-oxoacyl-[acyl-carrier-protein] synthase (n-C6:0) (3OAS60), EC 2.3.1.41
   Butyryl-ACP (n-C4:0ACP) + H+ + Malonyl-[acyl-carrier protein] -> 3-Oxohexanoyl-[acyl-carrier protein] + acyl carrier protein + CO2  (cytosol)
   Genes: (BB94_RS16645 and (BB94_RS16625 or BB94_RS17350)) or BB94_RS10190
   MetaNetX MNXR81385

100. 3-oxoacyl-[acyl-carrier-protein] reductase (n-C6:0) (3OAR60), EC 1.1.1.100
   3-Oxohexanoyl-[acyl-carrier protein] + H+ + NADPH <-> (R)-3-Hydroxyhexanoyl-[acyl-carrier protein] + NADP+  (cytosol)
   Genes: BB94_RS17370 or BB94_RS16635
   MetaNetX MNXR68190

101. 3-hydroxyacyl-[acyl-carrier-protein] dehydratase (n-C6:0) (3HAD60), EC 4.2.1.59
   (R)-3-Hydroxyhexanoyl-[acyl-carrier protein] -> H2O + trans-Hex-2-enoyl-[acyl-carrier protein]  (cytosol)
   MetaNetX MNXR68177

102. enoyl-[acyl-carrier-protein] reductase (NADH) (n-C6:0) (EAR60x), EC 1.3.1.9
   H+ + NADH + trans-Hex-2-enoyl-[acyl-carrier protein] -> Hexanoyl-ACP (n-C6:0ACP) + NAD+  (cytosol)
   Genes: BB94_RS15480
   MetaNetX MNXR68780

103. 3-oxoacyl-[acyl-carrier-protein] synthase (n-C8:0) (3OAS80), EC 2.3.1.41
   H+ + Hexanoyl-ACP (n-C6:0ACP) + Malonyl-[acyl-carrier protein] -> 3-Oxooctanoyl-[acyl-carrier protein] + acyl carrier protein + CO2  (cytosol)
   Genes: ((BB94_RS16625 or BB94_RS17350) and BB94_RS16645) or BB94_RS10190
   MetaNetX MNXR81386

104. 3-oxoacyl-[acyl-carrier-protein] reductase (n-C8:0) (3OAR80), EC 1.1.1.100
   3-Oxooctanoyl-[acyl-carrier protein] + H+ + NADPH <-> (R)-3-Hydroxyoctanoyl-[acyl-carrier protein] + NADP+  (cytosol)
   Genes: BB94_RS16635 or BB94_RS17370
   MetaNetX MNXR68191

105. 3-hydroxyacyl-[acyl-carrier-protein] dehydratase (n-C8:0) (3HAD80), EC 4.2.1.59
   (R)-3-Hydroxyoctanoyl-[acyl-carrier protein] -> H2O + trans-Oct-2-enoyl-[acyl-carrier protein]  (cytosol)
   MetaNetX MNXR68178

106. enoyl-[acyl-carrier-protein] reductase (NADH) (n-C8:0) (EAR80x), EC 1.3.1.9
   H+ + NADH + trans-Oct-2-enoyl-[acyl-carrier protein] -> NAD+ + Octanoyl-ACP (n-C8:0ACP)  (cytosol)
   Genes: BB94_RS15480
   MetaNetX MNXR68782

107. 3-oxoacyl-[acyl-carrier-protein] synthase (n-C10:0) (3OAS100), EC 2.3.1.41
   H+ + Malonyl-[acyl-carrier protein] + Octanoyl-ACP (n-C8:0ACP) -> 3-Oxodecanoyl-[acyl-carrier protein] + acyl carrier protein + CO2  (cytosol)
   Genes: ((BB94_RS17350 or BB94_RS16625) and BB94_RS16645) or BB94_RS10190
   MetaNetX MNXR81380

108. 3-oxoacyl-[acyl-carrier-protein] reductase (n-C10:0) (3OAR100), EC 1.1.1.100
   3-Oxodecanoyl-[acyl-carrier protein] + H+ + NADPH <-> (R)-3-Hydroxydecanoyl-[acyl-carrier protein] + NADP+  (cytosol)
   Genes: BB94_RS16635 or BB94_RS17370
   MetaNetX MNXR68183

109. 3-hydroxyacyl-[acyl-carrier-protein] dehydratase (n-C10:0) (3HAD100), EC 4.2.1.59
   (R)-3-Hydroxydecanoyl-[acyl-carrier protein] -> H2O + trans-Dec-2-enoyl-[acyl-carrier protein]  (cytosol)
   MetaNetX MNXR68167

110. enoyl-[acyl-carrier-protein] reductase (NADH) (n-C10:0) (EAR100x), EC 1.3.1.9
   H+ + NADH + trans-Dec-2-enoyl-[acyl-carrier protein] -> Decanoyl-ACP (n-C10:0ACP) + NAD+  (cytosol)
   Genes: BB94_RS15480
   MetaNetX MNXR68768

111. 3-oxoacyl-[acyl-carrier-protein] synthase (n-C12:0) (3OAS120), EC 2.3.1.41
   Decanoyl-ACP (n-C10:0ACP) + H+ + Malonyl-[acyl-carrier protein] -> 3-Oxododecanoyl-[acyl-carrier protein] + acyl carrier protein + CO2  (cytosol)
   Genes: (BB94_RS16645 and (BB94_RS16625 or BB94_RS17350)) or BB94_RS10190
   MetaNetX MNXR81381

112. 3-oxoacyl-[acyl-carrier-protein] reductase (n-C12:0) (3OAR120), EC 1.1.1.100
   3-Oxododecanoyl-[acyl-carrier protein] + H+ + NADPH <-> (R)-3-Hydroxydodecanoyl-[acyl-carrier protein] + NADP+  (cytosol)
   Genes: BB94_RS17370 or BB94_RS16635
   MetaNetX MNXR68184

113. 3-hydroxyacyl-[acyl-carrier-protein] dehydratase (n-C12:0) (3HAD120), EC 4.2.1.59
   (R)-3-Hydroxydodecanoyl-[acyl-carrier protein] -> H2O + trans-Dodec-2-enoyl-[acyl-carrier protein]  (cytosol)
   MetaNetX MNXR68168

114. enoyl-[acyl-carrier-protein] reductase (NADH) (n-C12:0) (EAR120x), EC 1.3.1.9
   H+ + NADH + trans-Dodec-2-enoyl-[acyl-carrier protein] -> Dodecanoyl-ACP (n-C12:0ACP) + NAD+  (cytosol)
   Genes: BB94_RS15480
   MetaNetX MNXR68770

115. 3-oxoacyl-[acyl-carrier-protein] synthase (n-C14:0) (3OAS140), EC 2.3.1.41
   Dodecanoyl-ACP (n-C12:0ACP) + H+ + Malonyl-[acyl-carrier protein] -> 3-Oxotetradecanoyl-[acyl-carrier protein] + acyl carrier protein + CO2  (cytosol)
   Genes: (BB94_RS16645 and (BB94_RS16625 or BB94_RS17350)) or BB94_RS10190
   MetaNetX MNXR81382

116. 3-oxoacyl-[acyl-carrier-protein] reductase (n-C14:0) (3OAR140), EC 1.1.1.100
   3-Oxotetradecanoyl-[acyl-carrier protein] + H+ + NADPH <-> (R)-3-Hydroxytetradecanoyl-[acyl-carrier protein] + NADP+  (cytosol)
   Genes: BB94_RS16635 or BB94_RS17370
   MetaNetX MNXR68185

117. 3-hydroxyacyl-[acyl-carrier-protein] dehydratase (n-C14:0) (3HAD140), EC 4.2.1.59
   (R)-3-Hydroxytetradecanoyl-[acyl-carrier protein] -> H2O + trans-Tetradec-2-enoyl-[acyl-carrier protein]  (cytosol)
   MetaNetX MNXR68170

118. enoyl-[acyl-carrier-protein] reductase (NADH) (n-C14:0) (EAR140x), EC 1.3.1.9
   H+ + NADH + trans-Tetradec-2-enoyl-[acyl-carrier protein] -> Myristoyl-ACP (n-C14:0ACP) + NAD+  (cytosol)
   Genes: BB94_RS15480
   MetaNetX MNXR68773

119. 3-oxoacyl-[acyl-carrier-protein] synthase (n-C16:0) (3OAS160), EC 2.3.1.41
   H+ + Malonyl-[acyl-carrier protein] + Myristoyl-ACP (n-C14:0ACP) -> 3-Oxohexadecanoyl-[acyl-carrier protein] + acyl carrier protein + CO2  (cytosol)
   Genes: (BB94_RS16645 and (BB94_RS16625 or BB94_RS17350)) or BB94_RS10190
   MetaNetX MNXR81383

120. 3-oxoacyl-[acyl-carrier-protein] reductase (n-C16:0) (3OAR160), EC 1.1.1.100
   3-Oxohexadecanoyl-[acyl-carrier protein] + H+ + NADPH <-> R-3-hydroxypalmitoyl-[acyl-carrier protein] + NADP+  (cytosol)
   Genes: BB94_RS17370 or BB94_RS16635
   MetaNetX MNXR68186

121. 3-hydroxyacyl-[acyl-carrier-protein] dehydratase (n-C16:0) (3HAD160), EC 4.2.1.59
   R-3-hydroxypalmitoyl-[acyl-carrier protein] -> H2O + trans-Hexadec-2-enoyl-[acyl-carrier protein]  (cytosol)
   MetaNetX MNXR68172

122. enoyl-[acyl-carrier-protein] reductase (NADH) (n-C16:0) (EAR160x), EC 1.3.1.9
   H+ + NADH + trans-Hexadec-2-enoyl-[acyl-carrier protein] -> NAD+ + Palmitoyl-ACP (n-C16:0ACP)  (cytosol)
   Genes: BB94_RS15480
   MetaNetX MNXR74372

123. 3-oxoacyl-[acyl-carrier-protein] synthase (n-C18:0) (3OAS180), EC 2.3.1.41
   H+ + Malonyl-[acyl-carrier protein] + Palmitoyl-ACP (n-C16:0ACP) -> 3-Oxooctadecanoyl-[acyl-carrier protein] + acyl carrier protein + CO2  (cytosol)
   Genes: (BB94_RS16625 or BB94_RS17350) and BB94_RS16645
   MetaNetX MNXR79893

124. 3-oxoacyl-[acyl-carrier-protein] reductase (n-C18:0) (3OAR180), EC 1.1.1.100
   3-Oxooctadecanoyl-[acyl-carrier protein] + H+ + NADPH <-> (R)-3-Hydroxyoctadecanoyl-[acyl-carrier protein] + NADP+  (cytosol)
   Genes: BB94_RS17370 or BB94_RS16635
   MetaNetX MNXR27735

125. 3-hydroxyacyl-[acyl-carrier-protein] dehydratase (n-C18:0) (3HAD180), EC 4.2.1.59
   (R)-3-Hydroxyoctadecanoyl-[acyl-carrier protein] -> H2O + trans-octadec-2-enoyl-[acyl-carrier protein]  (cytosol)
   MetaNetX MNXR27736

126. enoyl-[acyl-carrier-protein] reductase (NADH) (n-C18:0) (EAR180x), EC 1.3.1.9
   H+ + NADH + trans-octadec-2-enoyl-[acyl-carrier protein] -> NAD+ + Octadecanoyl-ACP (n-C18:0ACP)  (cytosol)
   Genes: BB94_RS15480
   MetaNetX MNXR27738